AGORA 1.03 Clostridium asparagiforme DSM 15981: Reactions with no subsystem
Organism: Clostridium asparagiforme DSM 15981
14 reactions and 24 genes.

- ADP [cytosol] + 4 H+ [extracellular space] + phosphate [cytosol] => ATP [cytosol] + H2O [cytosol] + 3 H+ [cytosol]. ATP synthase (four protons for one ATP), encoded by 518636.5.peg.5369 and 518636.5.peg.5370 and 518636.5.peg.5371 and 518636.5.peg.5372 and 518636.5.peg.5373 and 518636.5.peg.5374 and 518636.5.peg.5375 and 518636.5.peg.5376.
- Reduced ferredoxin => Oxidized ferredoxin + Hydrogen in the cytosol. hydrogen:ferredoxin oxidoreductase, no gene assigned.
- H+ + NADH + Ubiquinone-8 => NAD+ + Ubiquinol-8 in the cytosol. NADH dehydrogenase (ubiquinone-8 ), encoded by 518636.5.peg.246 or 518636.5.peg.659.
- 5 H+ + 3 NADH + Nitrite => 2 H2O + 3 NAD+ + Ammonium in the cytosol. nitrite Reductase (NADH) (EC 1.7.1.15, 1.7.1.4), encoded by 518636.5.peg.3210 or 518636.5.peg.4018 or (518636.5.peg.4111 and 518636.5.peg.4112) or 518636.5.peg.4517 or (518636.5.peg.4953 and 518636.5.peg.4963 and 518636.5.peg.4964) or 518636.5.peg.984.
- 5 H+ + 3 NADPH + Nitrite => 2 H2O + 3 NADP+ + Ammonium in the cytosol. Nitrite reductase (NADP) (EC 1.7.1.4), encoded by 518636.5.peg.3210 or 518636.5.peg.4018 or (518636.5.peg.4111 and 518636.5.peg.4112) or 518636.5.peg.4517 or (518636.5.peg.4953 and 518636.5.peg.4963) or 518636.5.peg.984.
- 0.0078094 acyl carrier protein + 0.029088 Peptidoglycan polymer (n subunits) + 0.50006 L-alanine + 0.0078094 S-Adenosyl-L-methionine + 0.28827 L-argininium(1+) + 0.23468 L-asparagine + 0.23468 L-aspartate(1-) + 40.1701 ATP + 0.0078094 calcium(2+) + 0.0078094 Chloride + 0.0078094 CoA + 0.0078094 Co2+ + 0.029088 core oligosaccharide lipid A + 0.12988 CTP + 0.0078094 Cu2+ + 0.08898 L-cysteine + 0.011747 dATP + 0.011747 dCTP + 0.011747 dGTP + DNA replication + 0.011747 dTTP + 0.0078094 FAD + 0.0078094 Fe2+ + 0.0078094 Fe3+ + 0.25601 L-glutamine + 0.25601 L-glutamate(1-) + 0.5958 Glycine + 0.2091 GTP + 34.7965 H2O + 0.092623 L-histidine + 0.28255 L-isoleucine + 0.0078094 potassium + 0.43866 L-leucine + 0.33355 L-lysinium(1+) + 0.14934 L-methionine + 0.0078094 magnesium + 0.0078094 Mn2+ + 0.0078094 NAD+ + 0.0078094 NADP+ + 0.18056 L-phenylalanine + 0.21543 L-proline + Protein biosynthesis + 0.0078094 Pyridoxal 5-phosphate + 0.0078094 Riboflavin + RNA transcription + 0.2097 L-serine + 0.0078094 sulfate + 0.24665 L-threonine + 0.055157 L-tryptophan + 0.13425 L-tyrosine + 0.029088 Undecaprenyl diphosphate + 0.14027 UTP + 0.4116 L-valine + 0.0078094 Zinc => 0.029088 Peptidoglycan polymer (n-1 subunits) + 40 ADP + 0.0078094 apoprotein + Produced biomass + 40 H+ + 39.9922 phosphate + 0.6024 Diphosphate in the cytosol. biomass536, no gene assigned.
- Dimethyl sulfoxide + Menaquinol 8 => Dimethyl sulfide + H2O + Menaquinone 8 in the cytosol. Dimethyl sulfoxide reductase (Menaquinol 8), encoded by (518636.5.peg.2194 and 518636.5.peg.4016) or (518636.5.peg.2194 and 518636.5.peg.4518 and 518636.5.peg.4519 and 518636.5.peg.986) or (518636.5.peg.2194 and 518636.5.peg.986) or (518636.5.peg.4016 and 518636.5.peg.4518) or (518636.5.peg.4518 and 518636.5.peg.4519).
- H+ + Menaquinone 8 + NADH => Menaquinol 8 + NAD+ in the cytosol. NADH dehydrogenase (menaquinone-8 & 0 protons), encoded by 518636.5.peg.246 or 518636.5.peg.659.
- H+ + Menaquinol 8 + Trimethylamine N-oxide => H2O + Menaquinone 8 + trimethylamine in the cytosol. Trimethylamine N-oxide reductase (menaquinol 8), encoded by (518636.5.peg.2194 and 518636.5.peg.4016) or (518636.5.peg.2194 and 518636.5.peg.4518 and 518636.5.peg.4519 and 518636.5.peg.986) or (518636.5.peg.2194 and 518636.5.peg.986) or (518636.5.peg.4016 and 518636.5.peg.4518) or (518636.5.peg.4518 and 518636.5.peg.4519).
- H+ [extracellular space] + Menaquinol 8 [cytosol] + Trimethylamine N-oxide [extracellular space] <=> H2O [extracellular space] + Menaquinone 8 [cytosol] + trimethylamine [extracellular space]. Trimethylamine N-oxide reductase menaquinol 8 (extracellular), no gene assigned.
- 2-Demethylmenaquinol 8 + Dimethyl sulfoxide => 2-Demethylmenaquinone 8 + Dimethyl sulfide + H2O in the cytosol. Dimethyl sulfoxide reductase (Demethylmenaquinol 8), encoded by (518636.5.peg.2194 and 518636.5.peg.4016) or (518636.5.peg.2194 and 518636.5.peg.4518 and 518636.5.peg.4519 and 518636.5.peg.986) or (518636.5.peg.2194 and 518636.5.peg.986) or (518636.5.peg.4016 and 518636.5.peg.4518) or (518636.5.peg.4518 and 518636.5.peg.4519).
- 2-Demethylmenaquinone 8 + H+ + NADH => 2-Demethylmenaquinol 8 + NAD+ in the cytosol. NADH dehydrogenase (demethylmenaquinone-8 & 0 protons), encoded by 518636.5.peg.246 or 518636.5.peg.659.
- 2-Demethylmenaquinol 8 + H+ + Trimethylamine N-oxide => 2-Demethylmenaquinone 8 + H2O + trimethylamine in the cytosol. Trimethylamine N-oxide reductase (demethylmenaquinol 8), encoded by (518636.5.peg.2194 and 518636.5.peg.4016) or (518636.5.peg.2194 and 518636.5.peg.4518 and 518636.5.peg.4519 and 518636.5.peg.986) or (518636.5.peg.2194 and 518636.5.peg.986) or (518636.5.peg.4016 and 518636.5.peg.4518) or (518636.5.peg.4518 and 518636.5.peg.4519).
- 2-Demethylmenaquinol 8 [cytosol] + H+ [extracellular space] + Trimethylamine N-oxide [extracellular space] => 2-Demethylmenaquinone 8 [cytosol] + H2O [extracellular space] + trimethylamine [extracellular space]. Trimethylamine-N-oxide reductase (2-demethylmenaquinone), no gene assigned.

Genes: 518636.5.peg.5369, 518636.5.peg.5370, 518636.5.peg.5371, 518636.5.peg.5372, 518636.5.peg.5373, 518636.5.peg.5374, 518636.5.peg.5375, 518636.5.peg.5376, 518636.5.peg.2194, 518636.5.peg.4016, 518636.5.peg.4518, 518636.5.peg.4519, 518636.5.peg.986, 518636.5.peg.246, 518636.5.peg.659, 518636.5.peg.3210, 518636.5.peg.4018, 518636.5.peg.4111, 518636.5.peg.4112, 518636.5.peg.4517, 518636.5.peg.4953, 518636.5.peg.4963, 518636.5.peg.4964, 518636.5.peg.984